One subsystem of AGORA2 Bacteroides salyersiae ERR1022329, a genome-scale metabolic model of Bacteroides salyersiae ERR1022329, version 2.01: 6 reactions and 11 genes.

- Acetoacetate + ATP + CoA → Acetoacetyl-CoA + AMP + Diphosphate in the cytosol. Acetoacetyl Coenzyme A:Acetate Coa-Transferase (EC 6.2.1.16), encoded by (ERR1022329.contigs.RAST.CDS.1093 or ERR1022329.contigs.RAST.CDS.890 or ERR1022329.contigs.RAST.CDS.2158 or ERR1022329.contigs.RAST.CDS.1544 or ERR1022329.contigs.RAST.CDS.3665) and unknown gene.
- Succinyl-CoA ⇌ (R)-methylmalonyl-CoA(5-) in the cytosol. Methylmalonyl-CoA mutase (EC 5.4.99.2), encoded by ERR1022329.contigs.RAST.CDS.3698 or ERR1022329.contigs.RAST.CDS.3699.
- (R)-methylmalonyl-CoA(5-) ⇌ (S)-methylmalonyl-CoA(5-) in the cytosol. methylmalonyl-CoA epimerase (EC 5.1.99.1), encoded by ERR1022329.contigs.RAST.CDS.3566.
- 2-Oxobutanoate + CoA → Formate + Propanoyl-CoA in the cytosol. 2-Oxobutanoate formate lyase (EC 2.3.1.54), encoded by ERR1022329.contigs.RAST.CDS.1008.
- phosphate + Propanoyl-CoA → CoA + Propanoyl phosphate in the cytosol. Phosphate acetyltransferase (EC 2.3.1.8), encoded by ERR1022329.contigs.RAST.CDS.800.
- ADP + Propanoyl phosphate ⇌ ATP + Propionate in the cytosol. Propionate kinase (EC 2.7.2.1), encoded by ERR1022329.contigs.RAST.CDS.799.

Subsystem: Propanoate metabolism